AGORA2 Fusobacterium nucleatum subsp nucleatum ATCC 25586: Tryptophan metabolism
Organism: Fusobacterium nucleatum subsp nucleatum ATCC 25586
7 reactions and 6 genes.

- 2 Acetyl-CoA <-> Acetoacetyl-CoA + Coenzyme A in the cytosol. Acetyl Coenzyme A C-Acetyltransferase (EC 2.3.1.9), encoded by ((g.191.peg.210)) or ((g.191.peg.210)). Rhea 21039; KEGG R00238; MetaNetX MNXR95194.
- chorismate + L-glutamine -> anthranilate + L-glutamate + proton + Pyruvate in the cytosol. anthranilate synthase (EC 4.1.3.27), encoded by 190304.8.799_2.peg. MetaNetX MNXR32743.
- chorismate + Ammonium -> anthranilate + Water + proton + Pyruvate in the cytosol. anthranilate synthase 2 (EC 4.1.3.27), encoded by g.191.peg.1424. MetaNetX MNXR81688.
- C-(3-Indolyl)-glycerol 3-phosphate + L-serine -> Glyceraldehyde 3-phosphate + Water + L-tryptophan in the cytosol. tryptophan synthase (indoleglycerol phosphate) (EC 4.2.1.20), encoded by 190304.8.897_12.peg. MetaNetX MNXR7565.
- Water + L-tryptophan -> Indole + Ammonium + Pyruvate in the cytosol. Tryptophanase (L-tryptophan) irreversible, no gene assigned.
- Indole + L-serine -> Water + L-tryptophan in the cytosol. tryptophan synthase (indole) (EC 4.2.1.122, 4.2.1.20), encoded by ((g.191.peg.1769)) or ((g.191.peg.750)).
- C-(3-Indolyl)-glycerol 3-phosphate -> Glyceraldehyde 3-phosphate + Indole in the cytosol. tryptophan synthase (indoleglycerol phosphate) (EC 4.1.2.8, 4.2.1.20), encoded by ((g.191.peg.1769)) or ((g.191.peg.750)).

Genes: g.191.peg.210, 190304.8.799_2.peg, g.191.peg.1424, 190304.8.897_12.peg, g.191.peg.1769, g.191.peg.750